One subsystem of 1163740.3 (emmamglass/PATHGENN), a genome-scale metabolic model of Helicobacter pylori Shi112: 3 reactions and 1 gene.
The model file names no subsystems; reactions are grouped by the subsystem or pathway that their identifiers have in BiGG, VMH, KEGG or MetaCyc, so a group may be only a fragment of its pathway.
The model names genes by KEGG entries, such as hya:HY04AAS1_1631. These are probably homologs, not this organism's own genes.

- 2-Phenyl-1,3-propanediol monocarbamate + NAD ⇌ 3-Carbamoyl-2-phenylpropionaldehyde + NADH + H+ in the cytosol. 2-phenyl-1,3-propanediol monocarbamate:NAD+ oxidoreductase (EC 1.1.1.1), encoded by hya:HY04AAS1_1631.
- 4-Hydroxy-5-phenyltetrahydro-1,3-oxazin-2-one + NAD → 5-Phenyl-1,3-oxazinane-2,4-dione + NADH + H+ in the cytosol. 4-hydroxy-5-phenyltetrahydro-1,3-oxazin-2-one:NAD+ oxidoreductase (EC 1.1.1.1), encoded by hya:HY04AAS1_1631.
- Aldophosphamide + NADH + H+ ⇌ Alcophosphamide + NAD in the cytosol. alcophosphamide:NAD+ oxidoreductase (EC 1.1.1.1), encoded by hya:HY04AAS1_1631.

Subsystem: Drug metabolism - cytochrome P450